AGORA2 Campylobacter coli 1098: Histidine metabolism
Organism: Campylobacter coli 1098
15 reactions and 15 genes.

reaction | equation | compartment | EC | gene rule | PMID
ATP phosphoribosyltransferase | ATP + 5-Phospho-alpha-D-ribose 1-diphosphate -> Diphosphate + 1-(5-Phosphoribosyl)-ATP | cytosol | 2.4.2.17 | 887291.3.906_1.peg | -
phosphoribosyl-ATP pyrophosphatase | H2O + 1-(5-Phosphoribosyl)-ATP -> H+ + Diphosphate + 1-(5-Phosphoribosyl)-AMP | cytosol | 3.6.1.31 | 887291.3.900_5_4.peg | -
phosphoribosyl-AMP cyclohydrolase | H2O + 1-(5-Phosphoribosyl)-AMP -> 1-(5-Phosphoribosyl)-5-[(5-phosphoribosylamino)methylideneamino]imidazole-4-carboxamide | cytosol | 3.5.4.19 | 887291.3.900_5_4.peg | -
1-(5-phosphoribosyl)-5-[(5-phosphoribosylamino)methylideneamino)imidazole-4-carboxamide isomerase | 1-(5-Phosphoribosyl)-5-[(5-phosphoribosylamino)methylideneamino]imidazole-4-carboxamide <-> 5-[(5-phospho-1-deoxyribulos-1-ylamino)methylideneamino]-1-(5-phosphoribosyl)imidazole-4-carboxamide | cytosol | 5.3.1.16 | 887291.3.902_6.peg | -
Imidazole-glycerol-3-phosphate synthase | L-glutamine + 5-[(5-phospho-1-deoxyribulos-1-ylamino)methylideneamino]-1-(5-phosphoribosyl)imidazole-4-carboxamide -> 5-Amino-1-(5-Phospho-D-ribosyl)imidazole-4-carboxamide + D-erythro-1-(Imidazol-4-yl)glycerol 3-phosphate + L-glutamate + H+ | cytosol | 2.4.2.- | 887291.3.1281_7.peg or 887291.3.903_7.peg | -
imidazoleglycerol-phosphate dehydratase | D-erythro-1-(Imidazol-4-yl)glycerol 3-phosphate -> H2O + 3-(Imidazol-4-yl)-2-oxopropyl phosphate | cytosol | 4.2.1.19 | 887291.3.904_11_8.peg | -
Histidinol-phosphate aminotransferase (EC 2.6.1.9) | 2-Oxoglutarate + L-Histidinol phosphate <-> L-glutamate + 3-(Imidazol-4-yl)-2-oxopropyl phosphate | cytosol | 2.6.1.9 | 887291.3.1064_9.peg | -
formimidoylglutamase | N-Formimidoyl-L-glutamate + H2O + H+ -> Formamide + L-glutamate | cytosol | 3.5.3.8 | CCO23_RS02895 | -
histidinol-phosphatase | H2O + L-Histidinol phosphate -> L-Histidinol + phosphate | cytosol | 3.1.3.15 | 887291.3.904_11_8.peg | -
histidinol dehydrogenase | H2O + L-Histidinol + 2 NAD+ -> 3 H+ + L-histidine + 2 NADH | cytosol | 1.1.1.23 | 887291.3.905_15.peg | -
L-histidinol:NAD+ oxidoreductase | L-Histidinol + NAD+ <-> H+ + L-Histidinal + NADH | cytosol | - | (WP_002793425.1 or CCO23_RS04560) or (CCO23_RS04560 or WP_002793425.1) | -
L-histidinal:NAD+ oxidoreductase | H2O + L-Histidinal + NAD+ -> 2 H+ + L-histidine + NADH | cytosol | - | (CCO23_RS04560 or WP_002793425.1) or (CCO23_RS04560 or WP_002793425.1) | -
Imidazole Acetaldeyde Dehydrogenase | H2O + imidazole-4-acetaldehyde + NAD+ -> 2 H+ + imidazol-4-ylacetate + NADH | cytosol | 1.2.1.3 | aldA | -
iad[c] amidohydrolase | H2O + Indole-3-acetamide -> indole-3-acetate + Ammonium | cytosol | 3.5.1.4 | CCO23_RS02870 or CCO23_RS01740 | -
N-Formyl-L-aspartate amidohydrolase | H2O + N-Formyl-L-aspartate <-> L-aspartate + Formate | cytosol | - | CCO23_RS08415 | -